# Cardiolipin Biosynthesis CL(20:4(5Z,8Z,11Z,14Z)/18:4(6Z,9Z,12Z,15Z)/20:4(5Z,8Z,11Z,14Z)/22:5(7Z,10Z,13Z,16Z,19Z)) (SMP0326764)

Organism: Mus musculus
Category: Metabolite Pathway / Metabolic

## Description
Cardiolipin (CL) is an important component of the inner mitochondrial membrane where it constitutes about 20% of the total lipid composition. It is essential for the optimal function of numerous enzymes that are involved in mitochondrial energy metabolism (Wikipedia). Cardiolipin biosynthesis occurs mainly in the mitochondria, but there also exists an alternative synthesis route for CDP-diacylglycerol that takes place in the endoplasmic reticulum. This second route may supplement this pathway. All membrane-localized enzymes are coloured dark green in the image. First, dihydroxyacetone phosphate (or glycerone phosphate) from glycolysis is used by the cytosolic enzyme glycerol-3-phosphate dehydrogenase [NAD(+)] to synthesize sn-glycerol 3-phosphate. Second, the mitochondrial outer membrane enzyme glycerol-3-phosphate acyltransferase esterifies an acyl-group to the sn-1 position of sn-glycerol 3-phosphate to form 1-acyl-sn-glycerol 3-phosphate (lysophosphatidic acid or LPA). Third, the enzyme 1-acyl-sn-glycerol-3-phosphate acyltransferase converts LPA into phosphatidic acid (PA or 1,2-diacyl-sn-glycerol 3-phosphate) by esterifying an acyl-group to the sn-2 position of the glycerol backbone. PA is then transferred to the inner mitochondrial membrane to continue cardiolipin synthesis. Fourth, magnesium-dependent phosphatidate cytidylyltransferase catalyzes the conversion of PA into CDP-diacylglycerol. Fifth, CDP-diacylglycerol--glycerol-3-phosphate 3-phosphatidyltransferase synthesizes phosphatidylglycerophosphate (PGP). Sixth, phosphatidylglycerophosphatase and protein-tyrosine phosphatase dephosphorylates PGP to form phosphatidylglycerol (PG). Last, cardiolipin synthase catalyzes the synthesis of cardiolipin by transferring a phosphatidyl group from a second CDP-diacylglycerol to PG. It requires a divalent metal cation cofactor.

## References
PMID 3027100, PMID 3755721, PMID 3015943, PMID 1721057, PMID 16682971, PMID 16141072